Tryptophan metabolism in Leptospira interrogans serovar Lai str. 56601
Subsystem of 189518.3 (emmamglass/PATHGENN), a genome-scale metabolic model of Leptospira interrogans serovar Lai str. 56601. It holds 10 reactions and 12 genes.
The model file names no subsystems; reactions are grouped by the subsystem or pathway that their identifiers have in BiGG, VMH, KEGG or MetaCyc, so a group may be only a fragment of its pathway.
The model names genes by KEGG entries, such as gsk:KN400_2489. These are probably homologs, not this organism's own genes.

- Indole-3-acetamide + H2O => NH3 + Indoleacetate in the cytosol. Indole Acetamide Hydrolase (EC 3.5.1.4), encoded by gsk:KN400_2489 or pbk:Back11_01900 or lagg:B0E33_10030 or lil:LA_1333.
- Indoleacetaldehyde + H2O + NAD <=> Indoleacetate + NADH + 2 H+ in the cytosol. Indole-3-acetaldehyde:NAD+ oxidoreductase (EC 1.2.1.3), encoded by sld:T261_0279 or lil:LA_0869.
- 2 3-Hydroxyanthranilate + 4 O2 => 2 O2- + Cinnavalininate + 2 H2O2 + 2 H+ in the cytosol. Hydorogen-peroxide:hydrogen-peroxide oxidoreductase (EC 1.11.1.21, 1.11.1.6), encoded by sauo:BV401_39280 or lil:LA_1859.
- 2-Oxoadipate + NAD + CoA <=> NADH + CO2 + Glutaryl-CoA in the cytosol. 2-Oxoadipate Dehydrogenase Complex (EC 1.2.4.2, 1.8.1.4, 2.3.1.61), encoded by lil:LA_1224.
- H2O + O2 + Tryptamine => NH3 + H2O2 + Indoleacetaldehyde in the cytosol. Tryptamine:Oxygen Oxidoreductase(Deaminating) (EC 1.4.3.22, 1.4.3.4, 1.4.3.6), encoded by poa:CW731_07575 or cthe:Chro_2389.
- Serotonin + H2O + O2 => NH3 + H2O2 + 5-Hydroxyindoleacetaldehyde in the cytosol. Serotonin Oxidase (EC 1.4.3.4), encoded by poa:CW731_07575 or cthe:Chro_2389.
- 5-Hydroxyindoleacetaldehyde + H2O + NAD <=> 5-Hydroxyindoleacetate + NADH + 2 H+ in the cytosol. 5-Hydroxyindoleacetaldehyde:NAD+ oxidoreductase (EC 1.2.1.3), encoded by sld:T261_0279 or lil:LA_0869.
- 3-Hydroxykynurenamine + O2 => Quinoline-4,8-diol + NH3 + H2O2 in the cytosol. 3-Hydroxykynurenamine:Oxygen Oxidoreductase(Deaminating)(Flavin-Containing) (EC 1.4.3.4), encoded by poa:CW731_07575 or cthe:Chro_2389.
- 5-Hydroxykynurenamine + O2 => Quinoline-4,6-diol + NH3 + H2O2 in the cytosol. 5-Hydroxykynurenamine:Oxygen Oxidoreductase(Deaminating)(Flavin-Containing) (EC 1.4.3.4), encoded by poa:CW731_07575 or cthe:Chro_2389.
- 2-Amino-3-carboxymuconate semialdehyde + H+ => 2-Aminomuconate semialdehyde + CO2 in the cytosol. 2-Amino-3-carboxymuconate semialdehyde carboxy-lyase (EC 4.1.1.45), encoded by acit:HPK19_02405.